One subsystem of 86332.0 (lanl/friendlyNets), a genome-scale metabolic model of Mogibacterium pumilum: 3 reactions and 7 genes.
The model file names no subsystems; reactions are grouped by the subsystem or pathway that their identifiers have in BiGG, VMH, KEGG or MetaCyc, so a group may be only a fragment of its pathway.

reaction | equation | compartment | EC | gene rule | PMID
rxn02527 | Butanal + NADH + H+ ⇌ n-Butanol + NAD | cytosol | 1.1.1.- | WP_094234009.1 | -
Acetoacetate:CoA ligase (AMP-forming) | Acetoacetate + ATP + CoA → PPi + AMP + H+ + Acetoacetyl-CoA | cytosol | 6.2.1.16 | WP_157682556.1 or WP_094233608.1 or WP_094234618.1 or WP_157682608.1 | -
ATP:butanoate 1-phosphotransferase | Butyrate + ATP ⇌ Butanoylphosphate + ADP | cytosol | 2.7.2.7 | WP_157682509.1 or WP_094234064.1 | -

Genes: WP_094234009.1, WP_157682556.1, WP_094233608.1, WP_094234618.1, WP_157682608.1, WP_157682509.1, WP_094234064.1

Subsystem: Butanoate metabolism